RBA model of TFA model of The Consensus Genome-Scale Metabolic Model of Yeast (SchubertP/DeleteriousGenes): Reactions with no subsystem (part 4 of 103)
Organism: Saccharomyces cerevisiae S288C
8844 reactions and 1384 genes.

- simultaneous use for R_2DHPtm + simultaneous use for R_2DOXG6PP + simultaneous use for R_2MBALDt + simultaneous use for R_2MBALDtm + simultaneous use for R_2OBUTtm + simultaneous use for R_2OXOADPTm + simultaneous use for R_2PHETOHt + simultaneous use for R_2PHETOHtm + simultaneous use for R_3C3HMPt + simultaneous use for R_3C3HMPtm + simultaneous use for R_3C4MOPtm + simultaneous use for R_3DH5HPBtm + simultaneous use for R_3MBALDt + simultaneous use for R_3MBALDtm + simultaneous use for R_3MBZALDH + simultaneous use for R_3MOPt + simultaneous use for R_3MOPtm + simultaneous use for R_3OPHB_5tm + simultaneous use for R_4ABUTNtm + simultaneous use for R_4ABZt + simultaneous use for R_4ABZtm + simultaneous use for R_4H2OGLTtm + simultaneous use for R_4H2OGLTtp + simultaneous use for R_4HBZtm + simultaneous use for R_5AOPtm + simultaneous use for R_AATA + simultaneous use for R_ABTt + simultaneous use for R_ACACT1m + simultaneous use for R_ACACT1r + simultaneous use for R_ACALDt + simultaneous use for R_ACALDtm + simultaneous use for R_ACCOAtn + simultaneous use for R_ACGLUtd + simultaneous use for R_ACGLUtm + simultaneous use for R_ACGSm + simultaneous use for R_ACN_a_m + simultaneous use for R_ACN_b_m + simultaneous use for R_ACONIs + simultaneous use for R_ACONT3m + simultaneous use for R_ACONTa + simultaneous use for R_ACONTb + simultaneous use for R_ACONTm + simultaneous use for R_ACP1_FMN + simultaneous use for R_ACSERtmi + simultaneous use for R_ACTNt2r + simultaneous use for R_ACtr + simultaneous use for R_ADEtm + simultaneous use for R_ADK3m + simultaneous use for R_ADPRIBt + simultaneous use for R_ADSL1r + simultaneous use for R_AHCYStm + simultaneous use for R_AKGCITtm + simultaneous use for R_AKGMAL + simultaneous use for R_AKGtp + simultaneous use for R_ALATA_L + simultaneous use for R_ALATA_Lm + simultaneous use for R_ALLTAHr + simultaneous use for R_ALLTN + simultaneous use for R_AMAOTr + simultaneous use for R_AMETtm + simultaneous use for R_AMETtn + simultaneous use for R_AMID2 + simultaneous use for R_AMID5 + simultaneous use for R_AMPtn + simultaneous use for R_ARAB_Dt + simultaneous use for R_ARAB_Lt + simultaneous use for R_ARGKr + simultaneous use for R_ASPGLUtp + simultaneous use for R_ASPTA + simultaneous use for R_ASPTAp + simultaneous use for R_ATHRDHr + simultaneous use for R_ATPS3m + simultaneous use for R_ATPtm + simultaneous use for R_ATPtn + simultaneous use for R_BTDD_RR + simultaneous use for R_BTDt_RR + simultaneous use for R_BUTt + simultaneous use for R_BZALDH + simultaneous use for R_CDPtn + simultaneous use for R_CHOLPtr + simultaneous use for R_CHOLtu + simultaneous use for R_CITtam + simultaneous use for R_CITtap + simultaneous use for R_CITtbm + simultaneous use for R_CITtcm + simultaneous use for R_CITtcp + simultaneous use for R_CO2t + simultaneous use for R_CO2ter + simultaneous use for R_CO2tm + simultaneous use for R_CO2tn + simultaneous use for R_CO2tp + simultaneous use for R_COAtn + simultaneous use for R_COAtp + simultaneous use for R_COAtr + simultaneous use for R_CRNt + simultaneous use for R_CYSS_m + simultaneous use for R_CYTK2 + simultaneous use for R_DADK + simultaneous use for R_DADPtn + simultaneous use for R_DBTS + simultaneous use for R_DCATDc + simultaneous use for R_DCDPtn + simultaneous use for R_DCMPDA + simultaneous use for R_DGDPtn + simultaneous use for R_DGK1 + simultaneous use for R_DHAPtm + simultaneous use for R_DHAt + simultaneous use for R_DHFtm + simultaneous use for R_DHORTS + simultaneous use for R_DHPTtm + simultaneous use for R_DNADtn + simultaneous use for R_DPGM + simultaneous use for R_DRIBt + simultaneous use for R_DTTPt + simultaneous use for R_DUDPtn + simultaneous use for R_DUMPtn + simultaneous use for R_D_LACt2m + simultaneous use for R_E4Ptm + simultaneous use for R_ENO + simultaneous use for R_EPISTt + simultaneous use for R_ERGSTt + simultaneous use for R_ERGSTter + simultaneous use for R_ERGTETROLter + simultaneous use for R_ETHAt + simultaneous use for R_ETOHt + simultaneous use for R_ETOHtm + simultaneous use for R_FA100tp + simultaneous use for R_FA160tp + simultaneous use for R_FA80tp + simultaneous use for R_FACOAL160p + simultaneous use for R_FACOAL80p + simultaneous use for R_FBA + simultaneous use for R_FBA2 + simultaneous use for R_FBA3 + simultaneous use for R_FECOSTt + simultaneous use for R_FORt + simultaneous use for R_FRD + simultaneous use for R_FRDPtm + simultaneous use for R_FRDm + simultaneous use for R_FTHFLi + simultaneous use for R_FTHFLmi + simultaneous use for R_FUM + simultaneous use for R_FUMm + simultaneous use for R_FUMtr + simultaneous use for R_G3PCt + simultaneous use for R_G3PIt + simultaneous use for R_G6PI_1 + simultaneous use for R_GALUi + simultaneous use for R_GAMt1r + simultaneous use for R_GAPD + simultaneous use for R_GCALDt + simultaneous use for R_GCALDtm + simultaneous use for R_GDPtg + simultaneous use for R_GDPtn + simultaneous use for R_GK2 + simultaneous use for R_GLCtv + simultaneous use for R_GLNtm + simultaneous use for R_GLXt + simultaneous use for R_GLXtp + simultaneous use for R_GLYALDDr + simultaneous use for R_GLYC3Ptm + simultaneous use for R_GLYCLTDx + simultaneous use for R_GLYOX3 + simultaneous use for R_GNK + simultaneous use for R_GTHDH + simultaneous use for R_GUAtm + simultaneous use for R_H2O2tn + simultaneous use for R_HACNHm + simultaneous use for R_HCO3E + simultaneous use for R_HCO3Ee + simultaneous use for R_HCO3Em + simultaneous use for R_HCO3En + simultaneous use for R_HCO3tn + simultaneous use for R_HDCAt + simultaneous use for R_HMGCOAtm + simultaneous use for R_HMR_1095 + simultaneous use for R_HOMtex + simultaneous use for R_HXAt2 + simultaneous use for R_HXAt3 + simultaneous use for R_HYXNt + simultaneous use for R_Htg + simultaneous use for R_Htr + simultaneous use for R_Htv + simultaneous use for R_Htx + simultaneous use for R_IBUTOHt + simultaneous use for R_IBUTOHtm + simultaneous use for R_ICDHyr + simultaneous use for R_ILETA + simultaneous use for R_ILETAm + simultaneous use for R_IND3ACtm + simultaneous use for R_IND3ETHt + simultaneous use for R_IND3ETHtm + simultaneous use for R_IPDPtm + simultaneous use for R_IPPMIa + simultaneous use for R_IPPMIb + simultaneous use for R_ITCOALm + simultaneous use for R_LANOSTt + simultaneous use for R_LEUTA + simultaneous use for R_LEUTAm + simultaneous use for R_LTA4H + simultaneous use for R_L_LACtcm + simultaneous use for R_MALOAAtp + simultaneous use for R_MALt + simultaneous use for R_MAN6PI + simultaneous use for R_MDH + simultaneous use for R_MDHm + simultaneous use for R_MDHp + simultaneous use for R_MEV_Rt + simultaneous use for R_MINOHPtn + simultaneous use for R_MNLDH2 + simultaneous use for R_MTRI + simultaneous use for R_NABTNO + simultaneous use for R_NACt + simultaneous use for R_NADPHtru + simultaneous use for R_NADPtru + simultaneous use for R_NDPK10 + simultaneous use for R_NDPK10m + simultaneous use for R_NDPK6 + simultaneous use for R_NDPK6m + simultaneous use for R_NH4t + simultaneous use for R_NH4tm + simultaneous use for R_NMNtn + simultaneous use for R_O2ter + simultaneous use for R_O2tm + simultaneous use for R_O2tp + simultaneous use for R_OAAt + simultaneous use for R_OCDCAt + simultaneous use for R_OCDCEAt + simultaneous use for R_OCTAt + simultaneous use for R_ORNt2r + simultaneous use for R_PACALDt + simultaneous use for R_PACALDtm + simultaneous use for R_PAN4Ptm + simultaneous use for R_PGI + simultaneous use for R_PGMT + simultaneous use for R_PHETA1 + simultaneous use for R_PItg + simultaneous use for R_PMANM + simultaneous use for R_PMTCOAFABP1tc + simultaneous use for R_PPIterm + simultaneous use for R_PPItlp + simultaneous use for R_PPItm + simultaneous use for R_PPItx + simultaneous use for R_PROtm + simultaneous use for R_PRPPtm + simultaneous use for R_PYDXOR + simultaneous use for R_PYDXS + simultaneous use for R_PYRt2 + simultaneous use for R_QULNtm + simultaneous use for R_RE1317C + simultaneous use for R_RPE + simultaneous use for R_RPI + simultaneous use for R_SBT_Dt + simultaneous use for R_SBT_Lt + simultaneous use for R_SERtm + simultaneous use for R_SHSL2 + simultaneous use for R_SPRMt2i + simultaneous use for R_SQ23EPXter + simultaneous use for R_SQLter + simultaneous use for R_SRB_Lt + simultaneous use for R_SUCCt + simultaneous use for R_SUCD2_u6m + simultaneous use for R_SUCOAACTrm + simultaneous use for R_SUCR + simultaneous use for R_TAGAT_Dt + simultaneous use for R_TALA + simultaneous use for R_TAURt + simultaneous use for R_THYMDt1 + simultaneous use for R_TKT1 + simultaneous use for R_TKT2 + simultaneous use for R_TPI + simultaneous use for R_TREt2 + simultaneous use for R_TSULt + simultaneous use for R_TYRTA + simultaneous use for R_UDPG4E + simultaneous use for R_UDPtg + simultaneous use for R_UDPtn + simultaneous use for R_UGLT + simultaneous use for R_UMPtn + simultaneous use for R_VALTA + simultaneous use for R_VALTAim + simultaneous use for R_VALtm + simultaneous use for R_XYLTt + simultaneous use for R_XYLUR + simultaneous use for R_XYLt + simultaneous use for R_r0085 + simultaneous use for R_r0688 + simultaneous use for R_r0963 + simultaneous use for R_r_0027 + simultaneous use for R_r_0399 + simultaneous use for R_r_0708 + simultaneous use for R_r_0769 + simultaneous use for R_r_0882 + simultaneous use for R_r_1000 + simultaneous use for R_r_1008 + simultaneous use for R_r_1095 + simultaneous use for R_r_1252 + simultaneous use for R_r_1261 + simultaneous use for R_r_1263 + simultaneous use for R_r_1827 + simultaneous use for R_r_1966 + simultaneous use for R_r_2112 + simultaneous use for R_r_2117 + simultaneous use for R_r_2119 + simultaneous use for R_r_2125 + simultaneous use for R_r_2168 + simultaneous use for R_r_2170 + simultaneous use for R_r_2196 + simultaneous use for R_r_2198 + simultaneous use for R_r_2199 + simultaneous use for R_r_2202 + simultaneous use for R_r_2204 + simultaneous use for R_r_2205 + simultaneous use for R_r_2207 + simultaneous use for R_r_2208 + simultaneous use for R_r_2211 + simultaneous use for R_r_2214 + simultaneous use for R_r_2217 + simultaneous use for R_r_4154 + simultaneous use for R_r_4164 + simultaneous use for R_r_4174 + simultaneous use for R_r_4176 + simultaneous use for R_r_4184 + simultaneous use for R_r_4189 + simultaneous use for R_r_4204 + simultaneous use for R_r_4206 + simultaneous use for R_r_4209 + simultaneous use for R_r_4210 + simultaneous use for R_r_4217 + simultaneous use for R_r_4231 + simultaneous use for R_r_4275 + simultaneous use for R_r_4276 + simultaneous use for R_r_4297 + simultaneous use for R_r_4298 + simultaneous use for R_r_4299 + simultaneous use for R_r_4301 + simultaneous use for R_r_4303 + simultaneous use for R_r_4304 + simultaneous use for R_r_4305 + simultaneous use for R_r_4306 + simultaneous use for R_r_4307 + simultaneous use for R_r_4312 + simultaneous use for R_r_4318 + simultaneous use for R_r_4420 + simultaneous use for R_r_4423 + simultaneous use for R_r_4425 + simultaneous use for R_r_4426 + simultaneous use for R_r_4430 + simultaneous use for R_r_4472 + simultaneous use for R_r_4482 + simultaneous use for R_r_4570 + simultaneous use for R_r_4571 + simultaneous use for R_r_4572 + simultaneous use for R_r_4601 + simultaneous use for R_r_4605 + simultaneous use for R_r_4606 + simultaneous use for R_r_4619 + simultaneous use for R_r_4623 + simultaneous use for R_r_4624 + simultaneous use for R_r_4630 + simultaneous use for R_r_4678 + simultaneous use for R_r_4679 + simultaneous use for R_r_4717 + simultaneous use for R_r_4719 + simultaneous use for R_r_4750 + simultaneous use for R_r_4757 + simultaneous use for R_r_4758 + simultaneous use for R_r_4762 + simultaneous use for R_tx_23camp_e2c + simultaneous use for R_tx_23cgmp_e2c + simultaneous use for R_tx_3amp_e2c + simultaneous use for R_tx_44mzym_e2c + simultaneous use for R_tx_4hoxpacd_c2e + simultaneous use for R_tx_5fthf_e2c + simultaneous use for R_tx_ac_c2er + simultaneous use for R_tx_ac_c2n + simultaneous use for R_tx_acac_e2c + simultaneous use for R_tx_adp_c2ce + simultaneous use for R_tx_adp_c2er + simultaneous use for R_tx_adp_c2gm + simultaneous use for R_tx_adp_c2n + simultaneous use for R_tx_adp_c2vm + simultaneous use for R_tx_ahcys_c2erm + simultaneous use for R_tx_akg_c2n + simultaneous use for R_tx_akg_e2c + simultaneous use for R_tx_amet_c2erm + simultaneous use for R_tx_amp_c2erm + simultaneous use for R_tx_amp_c2lp + simultaneous use for R_tx_arachcoa_c2erm + simultaneous use for R_tx_arachcoa_ce2c + simultaneous use for R_tx_arg__L_v2c + simultaneous use for R_tx_atp_c2ce + simultaneous use for R_tx_atp_c2er + simultaneous use for R_tx_atp_c2erm + simultaneous use for R_tx_atp_c2gm + simultaneous use for R_tx_atp_c2lp + simultaneous use for R_tx_atp_c2vm + simultaneous use for R_tx_btcoa_p2m + simultaneous use for R_tx_but_c2p + simultaneous use for R_tx_cbp_e2c + simultaneous use for R_tx_cdp_c2erm + simultaneous use for R_tx_cdpchol_c2erm + simultaneous use for R_tx_cdpea_c2erm + simultaneous use for R_tx_chol_ce2c + simultaneous use for R_tx_cit_e2c + simultaneous use for R_tx_cmp_c2erm + simultaneous use for R_tx_cmp_m2mm + simultaneous use for R_tx_co2_c2erm + simultaneous use for R_tx_co2_c2gm + simultaneous use for R_tx_co2_c2mm + simultaneous use for R_tx_co2_c2vm + simultaneous use for R_tx_coa_c2erm + simultaneous use for R_tx_coa_mm2c + simultaneous use for R_tx_ctp_c2erm + simultaneous use for R_tx_ctp_m2mm + simultaneous use for R_tx_dann_e2c + simultaneous use for R_tx_dccoa_p2m + simultaneous use for R_tx_ddcacoa_c2erm + simultaneous use for R_tx_ddcacoa_c2lp + simultaneous use for R_tx_dhap_c2erm + simultaneous use for R_tx_dhap_c2lp + simultaneous use for R_tx_epist_c2erm + simultaneous use for R_tx_epist_erm2lp + simultaneous use for R_tx_ergst_c2erm + simultaneous use for R_tx_ergst_c2lp + simultaneous use for R_tx_ergst_ce2c + simultaneous use for R_tx_ergst_er2erm + simultaneous use for R_tx_ergtetrol_e2c + simultaneous use for R_tx_eth_c2e + simultaneous use for R_tx_eth_m2c + simultaneous use for R_tx_fecost_c2erm + simultaneous use for R_tx_fecost_ce2c + simultaneous use for R_tx_fecost_erm2lp + simultaneous use for R_tx_frdp_c2lp + simultaneous use for R_tx_fru_c2v + simultaneous use for R_tx_g1p_e2c + simultaneous use for R_tx_g3pc_ce2c + simultaneous use for R_tx_g3pc_erm2c + simultaneous use for R_tx_g3pi_ce2c + simultaneous use for R_tx_g6p_e2c + simultaneous use for R_tx_gal_c2v + simultaneous use for R_tx_gln__L_c2n + simultaneous use for R_tx_glu__L_c2n + simultaneous use for R_tx_glyc1p_e2c + simultaneous use for R_tx_glyc3p_c2erm + simultaneous use for R_tx_glyc3p_c2lp + simultaneous use for R_tx_glyc3p_m2mm + simultaneous use for R_tx_glyc_lp2c + simultaneous use for R_tx_gthrd_c2er + simultaneous use for R_tx_gthrd_c2v + simultaneous use for R_tx_h2s_c2m + simultaneous use for R_tx_h_c2ce + simultaneous use for R_tx_h_c2erm + simultaneous use for R_tx_h_c2gm + simultaneous use for R_tx_h_c2vm + simultaneous use for R_tx_h_m2mm + simultaneous use for R_tx_hdca_c2erm + simultaneous use for R_tx_hdca_c2lp + simultaneous use for R_tx_hdca_ce2c + simultaneous use for R_tx_hdca_mm2c + simultaneous use for R_tx_hexccoa_c2er + simultaneous use for R_tx_hexccoa_c2erm + simultaneous use for R_tx_hexccoa_ce2c + simultaneous use for R_tx_hexccoa_lp2c + simultaneous use for R_tx_his__L_v2c + simultaneous use for R_tx_hxcoa_p2m + simultaneous use for R_tx_ile__L_v2c + simultaneous use for R_tx_inost_c2erm + simultaneous use for R_tx_lanost_c2erm + simultaneous use for R_tx_lanost_erm2lp + simultaneous use for R_tx_leu__L_v2c + simultaneous use for R_tx_lgnc_ce2erm + simultaneous use for R_tx_lgnc_erm2er + simultaneous use for R_tx_lgnc_erm2lp + simultaneous use for R_tx_lys__L_v2c + simultaneous use for R_tx_malcoa_c2erm + simultaneous use for R_tx_man6p_c2v + simultaneous use for R_tx_man6p_e2c + simultaneous use for R_tx_met__L_c2v + simultaneous use for R_tx_mi1p__D_er2c + simultaneous use for R_tx_minohp_e2c + simultaneous use for R_tx_nad_c2erm + simultaneous use for R_tx_nadh_c2erm + simultaneous use for R_tx_nadp_c2erm + simultaneous use for R_tx_nadp_c2lp + simultaneous use for R_tx_nadph_c2erm + simultaneous use for R_tx_nadph_c2lp + simultaneous use for R_tx_nmn_c2p + simultaneous use for R_tx_o2_c2erm + simultaneous use for R_tx_occoa_p2m + simultaneous use for R_tx_ocdca_c2erm + simultaneous use for R_tx_ocdca_c2lp + simultaneous use for R_tx_ocdca_c2p + simultaneous use for R_tx_ocdca_ce2c + simultaneous use for R_tx_ocdca_mm2c + simultaneous use for R_tx_ocdce9coa_c2erm + simultaneous use for R_tx_ocdce9coa_c2lp + simultaneous use for R_tx_ocdce9coa_c2mm + simultaneous use for R_tx_ocdcea_c2erm + simultaneous use for R_tx_ocdcea_c2lp + simultaneous use for R_tx_ocdcea_c2m + simultaneous use for R_tx_ocdcea_c2p + simultaneous use for R_tx_ocdcea_ce2c + simultaneous use for R_tx_pi_c2ce + simultaneous use for R_tx_pi_c2erm + simultaneous use for R_tx_pi_c2gm + simultaneous use for R_tx_pi_c2vm + simultaneous use for R_tx_pi_m2mm + simultaneous use for R_tx_pmtcoa_c2erm + simultaneous use for R_tx_pmtcoa_c2lp + simultaneous use for R_tx_ppal_c2e + simultaneous use for R_tx_ppcoa_p2m + simultaneous use for R_tx_ppi_m2mm + simultaneous use for R_tx_ppoh_c2e + simultaneous use for R_tx_ppoh_m2c + simultaneous use for R_tx_s_4245_c2e + simultaneous use for R_tx_s_4245_m2c + simultaneous use for R_tx_s_4250_p2c + simultaneous use for R_tx_s_4288_c2e + simultaneous use for R_tx_ser__L_c2er + simultaneous use for R_tx_ser__L_c2erm + simultaneous use for R_tx_stcoa_c2erm + simultaneous use for R_tx_stcoa_c2lp + simultaneous use for R_tx_tdcoa_c2erm + simultaneous use for R_tx_tdcoa_c2lp + simultaneous use for R_tx_tet_e2c + simultaneous use for R_tx_thr__L_c2v + simultaneous use for R_tx_tre_c2v + simultaneous use for R_tx_tsul_c2m + simultaneous use for R_tx_ttccoa_c2er + simultaneous use for R_tx_ttccoa_c2erm + simultaneous use for R_tx_ttccoa_ce2c + simultaneous use for R_tx_ttccoa_lp2c + simultaneous use for R_tx_tyr__L_c2p + simultaneous use for R_tx_tyr__L_v2c + simultaneous use for R_tx_udpg_c2er + simultaneous use for R_tx_ump_c2er + simultaneous use for R_tx_ump_c2g + simultaneous use for R_tx_ump_e2c + simultaneous use for R_tx_zymst_c2erm + simultaneous use for R_tx_zymst_ce2c + simultaneous use for R_tx_zymst_e2ce + simultaneous use for R_tx_zymst_erm2lp + simultaneous use for R_IPDPtlp + simultaneous use for R_UDPter + simultaneous use for R_LEUtm + simultaneous use for R_ASPtm → in the cytoplasm. RHS for TD C_SU_ constraints, no gene assigned.
- 1000 flux forward coupling for R_2DHPtm → 1000 ∆rG' forward coupling for R_2DHPtm + simultaneous use for R_2DHPtm in the cytoplasm. forward use variable for 2DHPtm, no gene assigned.
- 1000 flux reverse coupling for R_2DOXG6PP → 1000 ∆rG' reverse coupling for R_2DOXG6PP + simultaneous use for R_2DOXG6PP in the cytoplasm. reverse use variable for 2DOXG6PP, no gene assigned.
- ∆rG' for R_2DOXG6PP + ∆rG' reverse coupling for R_2DOXG6PP ⇌ ∆rG' forward coupling for R_2DOXG6PP in the cytoplasm. transformed Gibbs energy of reaction for 2DOXG6PP, no gene assigned.
- 1000 flux forward coupling for R_2DOXG6PP → 1000 ∆rG' forward coupling for R_2DOXG6PP + simultaneous use for R_2DOXG6PP in the cytoplasm. forward use variable for 2DOXG6PP, no gene assigned.
- 1000 flux forward coupling for R_2HP6MPMOm → 1000 ∆rG' forward coupling for R_2HP6MPMOm in the cytoplasm. forward use variable for 2HP6MPMOm, no gene assigned.
- ∆rG' for R_2HP6MPMOm ⇌ ∆rG' forward coupling for R_2HP6MPMOm in the cytoplasm. transformed Gibbs energy of reaction for 2HP6MPMOm, no gene assigned.
- 1000 flux forward coupling for R_2MBACt → 1000 ∆rG' forward coupling for R_2MBACt in the cytoplasm. forward use variable for 2MBACt, no gene assigned.
- 1000 flux reverse coupling for R_2MBALDt → 1000 ∆rG' reverse coupling for R_2MBALDt + simultaneous use for R_2MBALDt in the cytoplasm. reverse use variable for 2MBALDt, no gene assigned.
- ∆rG' for R_2MBALDt + ∆rG' reverse coupling for R_2MBALDt ⇌ ∆rG' forward coupling for R_2MBALDt in the cytoplasm. transformed Gibbs energy of reaction for 2MBALDt, no gene assigned.
- 1000 flux forward coupling for R_2MBALDt → 1000 ∆rG' forward coupling for R_2MBALDt + simultaneous use for R_2MBALDt in the cytoplasm. forward use variable for 2MBALDt, no gene assigned.
- 1000 flux reverse coupling for R_2MBALDtm → 1000 ∆rG' reverse coupling for R_2MBALDtm + simultaneous use for R_2MBALDtm in the cytoplasm. reverse use variable for 2MBALDtm, no gene assigned.
- ∆rG' for R_2MBALDtm + ∆rG' reverse coupling for R_2MBALDtm ⇌ ∆rG' forward coupling for R_2MBALDtm in the cytoplasm. transformed Gibbs energy of reaction for 2MBALDtm, no gene assigned.
- 1000 flux forward coupling for R_2MBALDtm → 1000 ∆rG' forward coupling for R_2MBALDtm + simultaneous use for R_2MBALDtm in the cytoplasm. forward use variable for 2MBALDtm, no gene assigned.
- 1000 flux reverse coupling for R_2OBUTtm → 1000 ∆rG' reverse coupling for R_2OBUTtm + simultaneous use for R_2OBUTtm in the cytoplasm. reverse use variable for 2OBUTtm, no gene assigned.
- ∆rG' for R_2OBUTtm + ∆rG' reverse coupling for R_2OBUTtm ⇌ ∆rG' forward coupling for R_2OBUTtm in the cytoplasm. transformed Gibbs energy of reaction for 2OBUTtm, no gene assigned.
- 1000 flux forward coupling for R_2OBUTtm → 1000 ∆rG' forward coupling for R_2OBUTtm + simultaneous use for R_2OBUTtm in the cytoplasm. forward use variable for 2OBUTtm, no gene assigned.
- 1000 flux reverse coupling for R_2OXOADPTm → 1000 ∆rG' reverse coupling for R_2OXOADPTm + simultaneous use for R_2OXOADPTm in the cytoplasm. reverse use variable for 2OXOADPTm, no gene assigned.
- ∆rG' for R_2OXOADPTm + ∆rG' reverse coupling for R_2OXOADPTm ⇌ ∆rG' forward coupling for R_2OXOADPTm in the cytoplasm. transformed Gibbs energy of reaction for 2OXOADPTm, no gene assigned.
- 1000 flux forward coupling for R_2OXOADPTm → 1000 ∆rG' forward coupling for R_2OXOADPTm + simultaneous use for R_2OXOADPTm in the cytoplasm. forward use variable for 2OXOADPTm, no gene assigned.
- 1000 flux forward coupling for R_2PGLYCt6 → 1000 ∆rG' forward coupling for R_2PGLYCt6 in the cytoplasm. forward use variable for 2PGLYCt6, no gene assigned.
- 1000 flux forward coupling for R_2PGt6 → 1000 ∆rG' forward coupling for R_2PGt6 in the cytoplasm. forward use variable for 2PGt6, no gene assigned.
- 1000 flux reverse coupling for R_2PHETOHt → 1000 ∆rG' reverse coupling for R_2PHETOHt + simultaneous use for R_2PHETOHt in the cytoplasm. reverse use variable for 2PHETOHt, no gene assigned.
- ∆rG' for R_2PHETOHt + ∆rG' reverse coupling for R_2PHETOHt ⇌ ∆rG' forward coupling for R_2PHETOHt in the cytoplasm. transformed Gibbs energy of reaction for 2PHETOHt, no gene assigned.
- 1000 flux forward coupling for R_2PHETOHt → 1000 ∆rG' forward coupling for R_2PHETOHt + simultaneous use for R_2PHETOHt in the cytoplasm. forward use variable for 2PHETOHt, no gene assigned.
- 1000 flux reverse coupling for R_2PHETOHtm → 1000 ∆rG' reverse coupling for R_2PHETOHtm + simultaneous use for R_2PHETOHtm in the cytoplasm. reverse use variable for 2PHETOHtm, no gene assigned.
- ∆rG' for R_2PHETOHtm + ∆rG' reverse coupling for R_2PHETOHtm ⇌ ∆rG' forward coupling for R_2PHETOHtm in the cytoplasm. transformed Gibbs energy of reaction for 2PHETOHtm, no gene assigned.
- 1000 flux forward coupling for R_2PHETOHtm → 1000 ∆rG' forward coupling for R_2PHETOHtm + simultaneous use for R_2PHETOHtm in the cytoplasm. forward use variable for 2PHETOHtm, no gene assigned.
- 1000 flux forward coupling for R_34HPPOR → 1000 ∆rG' forward coupling for R_34HPPOR in the cytoplasm. forward use variable for 34HPPOR, no gene assigned.
- ∆rG' for R_34HPPOR ⇌ ∆rG' forward coupling for R_34HPPOR in the cytoplasm. transformed Gibbs energy of reaction for 34HPPOR, no gene assigned.
- 1000 flux reverse coupling for R_3C3HMPt → 1000 ∆rG' reverse coupling for R_3C3HMPt + simultaneous use for R_3C3HMPt in the cytoplasm. reverse use variable for 3C3HMPt, no gene assigned.
- ∆rG' for R_3C3HMPt + ∆rG' reverse coupling for R_3C3HMPt ⇌ ∆rG' forward coupling for R_3C3HMPt in the cytoplasm. transformed Gibbs energy of reaction for 3C3HMPt, no gene assigned.
- 1000 flux forward coupling for R_3C3HMPt → 1000 ∆rG' forward coupling for R_3C3HMPt + simultaneous use for R_3C3HMPt in the cytoplasm. forward use variable for 3C3HMPt, no gene assigned.
- 1000 flux reverse coupling for R_3C3HMPtm → 1000 ∆rG' reverse coupling for R_3C3HMPtm + simultaneous use for R_3C3HMPtm in the cytoplasm. reverse use variable for 3C3HMPtm, no gene assigned.
- ∆rG' for R_3C3HMPtm + ∆rG' reverse coupling for R_3C3HMPtm ⇌ ∆rG' forward coupling for R_3C3HMPtm in the cytoplasm. transformed Gibbs energy of reaction for 3C3HMPtm, no gene assigned.
- 1000 flux forward coupling for R_3C3HMPtm → 1000 ∆rG' forward coupling for R_3C3HMPtm + simultaneous use for R_3C3HMPtm in the cytoplasm. forward use variable for 3C3HMPtm, no gene assigned.
- 1000 flux reverse coupling for R_3C4MOPtm → 1000 ∆rG' reverse coupling for R_3C4MOPtm + simultaneous use for R_3C4MOPtm in the cytoplasm. reverse use variable for 3C4MOPtm, no gene assigned.
- ∆rG' for R_3C4MOPtm + ∆rG' reverse coupling for R_3C4MOPtm ⇌ ∆rG' forward coupling for R_3C4MOPtm in the cytoplasm. transformed Gibbs energy of reaction for 3C4MOPtm, no gene assigned.
- 1000 flux forward coupling for R_3C4MOPtm → 1000 ∆rG' forward coupling for R_3C4MOPtm + simultaneous use for R_3C4MOPtm in the cytoplasm. forward use variable for 3C4MOPtm, no gene assigned.
- 1000 flux forward coupling for R_3DH5HPBMTm → 1000 ∆rG' forward coupling for R_3DH5HPBMTm in the cytoplasm. forward use variable for 3DH5HPBMTm, no gene assigned.
- ∆rG' for R_3DH5HPBMTm ⇌ ∆rG' forward coupling for R_3DH5HPBMTm in the cytoplasm. transformed Gibbs energy of reaction for 3DH5HPBMTm, no gene assigned.
- 1000 flux reverse coupling for R_3DH5HPBtm → 1000 ∆rG' reverse coupling for R_3DH5HPBtm + simultaneous use for R_3DH5HPBtm in the cytoplasm. reverse use variable for 3DH5HPBtm, no gene assigned.
- ∆rG' for R_3DH5HPBtm + ∆rG' reverse coupling for R_3DH5HPBtm ⇌ ∆rG' forward coupling for R_3DH5HPBtm in the cytoplasm. transformed Gibbs energy of reaction for 3DH5HPBtm, no gene assigned.
- 1000 flux forward coupling for R_3DH5HPBtm → 1000 ∆rG' forward coupling for R_3DH5HPBtm + simultaneous use for R_3DH5HPBtm in the cytoplasm. forward use variable for 3DH5HPBtm, no gene assigned.
- 1000 flux forward coupling for R_3GMPt6 → 1000 ∆rG' forward coupling for R_3GMPt6 in the cytoplasm. forward use variable for 3GMPt6, no gene assigned.
- 1000 flux reverse coupling for R_3MBALDt → 1000 ∆rG' reverse coupling for R_3MBALDt + simultaneous use for R_3MBALDt in the cytoplasm. reverse use variable for 3MBALDt, no gene assigned.
- ∆rG' for R_3MBALDt + ∆rG' reverse coupling for R_3MBALDt ⇌ ∆rG' forward coupling for R_3MBALDt in the cytoplasm. transformed Gibbs energy of reaction for 3MBALDt, no gene assigned.
- 1000 flux forward coupling for R_3MBALDt → 1000 ∆rG' forward coupling for R_3MBALDt + simultaneous use for R_3MBALDt in the cytoplasm. forward use variable for 3MBALDt, no gene assigned.
- 1000 flux reverse coupling for R_3MBALDtm → 1000 ∆rG' reverse coupling for R_3MBALDtm + simultaneous use for R_3MBALDtm in the cytoplasm. reverse use variable for 3MBALDtm, no gene assigned.
- ∆rG' for R_3MBALDtm + ∆rG' reverse coupling for R_3MBALDtm ⇌ ∆rG' forward coupling for R_3MBALDtm in the cytoplasm. transformed Gibbs energy of reaction for 3MBALDtm, no gene assigned.
- 1000 flux forward coupling for R_3MBALDtm → 1000 ∆rG' forward coupling for R_3MBALDtm + simultaneous use for R_3MBALDtm in the cytoplasm. forward use variable for 3MBALDtm, no gene assigned.
- 1000 flux reverse coupling for R_3MBZALDH → 1000 ∆rG' reverse coupling for R_3MBZALDH + simultaneous use for R_3MBZALDH in the cytoplasm. reverse use variable for 3MBZALDH, no gene assigned.
- ∆rG' for R_3MBZALDH + ∆rG' reverse coupling for R_3MBZALDH ⇌ ∆rG' forward coupling for R_3MBZALDH in the cytoplasm. transformed Gibbs energy of reaction for 3MBZALDH, no gene assigned.
- 1000 flux forward coupling for R_3MBZALDH → 1000 ∆rG' forward coupling for R_3MBZALDH + simultaneous use for R_3MBZALDH in the cytoplasm. forward use variable for 3MBZALDH, no gene assigned.
- 1000 flux forward coupling for R_3MOPDC → 1000 ∆rG' forward coupling for R_3MOPDC in the cytoplasm. forward use variable for 3MOPDC, no gene assigned.
- ∆rG' for R_3MOPDC ⇌ ∆rG' forward coupling for R_3MOPDC in the cytoplasm. transformed Gibbs energy of reaction for 3MOPDC, no gene assigned.
- 1000 flux reverse coupling for R_3MOPt → 1000 ∆rG' reverse coupling for R_3MOPt + simultaneous use for R_3MOPt in the cytoplasm. reverse use variable for 3MOPt, no gene assigned.
- ∆rG' for R_3MOPt + ∆rG' reverse coupling for R_3MOPt ⇌ ∆rG' forward coupling for R_3MOPt in the cytoplasm. transformed Gibbs energy of reaction for 3MOPt, no gene assigned.
- 1000 flux forward coupling for R_3MOPt → 1000 ∆rG' forward coupling for R_3MOPt + simultaneous use for R_3MOPt in the cytoplasm. forward use variable for 3MOPt, no gene assigned.
- 1000 flux reverse coupling for R_3MOPtm → 1000 ∆rG' reverse coupling for R_3MOPtm + simultaneous use for R_3MOPtm in the cytoplasm. reverse use variable for 3MOPtm, no gene assigned.
- ∆rG' for R_3MOPtm + ∆rG' reverse coupling for R_3MOPtm ⇌ ∆rG' forward coupling for R_3MOPtm in the cytoplasm. transformed Gibbs energy of reaction for 3MOPtm, no gene assigned.
- 1000 flux forward coupling for R_3MOPtm → 1000 ∆rG' forward coupling for R_3MOPtm + simultaneous use for R_3MOPtm in the cytoplasm. forward use variable for 3MOPtm, no gene assigned.
- 1000 flux forward coupling for R_3NUCLE1 → 1000 ∆rG' forward coupling for R_3NUCLE1 in the cytoplasm. forward use variable for 3NUCLE1, no gene assigned.
- ∆rG' for R_3NUCLE1 ⇌ ∆rG' forward coupling for R_3NUCLE1 in the cytoplasm. transformed Gibbs energy of reaction for 3NUCLE1, no gene assigned.
- 1000 flux forward coupling for R_3NUCLE2 → 1000 ∆rG' forward coupling for R_3NUCLE2 in the cytoplasm. forward use variable for 3NUCLE2, no gene assigned.
- ∆rG' for R_3NUCLE2 ⇌ ∆rG' forward coupling for R_3NUCLE2 in the cytoplasm. transformed Gibbs energy of reaction for 3NUCLE2, no gene assigned.
- 1000 flux forward coupling for R_3NUCLE4 → 1000 ∆rG' forward coupling for R_3NUCLE4 in the cytoplasm. forward use variable for 3NUCLE4, no gene assigned.
- ∆rG' for R_3NUCLE4 ⇌ ∆rG' forward coupling for R_3NUCLE4 in the cytoplasm. transformed Gibbs energy of reaction for 3NUCLE4, no gene assigned.
- 1000 flux forward coupling for R_3OPHB5Hm → 1000 ∆rG' forward coupling for R_3OPHB5Hm in the cytoplasm. forward use variable for 3OPHB5Hm, no gene assigned.
- ∆rG' for R_3OPHB5Hm ⇌ ∆rG' forward coupling for R_3OPHB5Hm in the cytoplasm. transformed Gibbs energy of reaction for 3OPHB5Hm, no gene assigned.
- 1000 flux reverse coupling for R_3OPHB_5tm → 1000 ∆rG' reverse coupling for R_3OPHB_5tm + simultaneous use for R_3OPHB_5tm in the cytoplasm. reverse use variable for 3OPHB_5tm, no gene assigned.
- ∆rG' for R_3OPHB_5tm + ∆rG' reverse coupling for R_3OPHB_5tm ⇌ ∆rG' forward coupling for R_3OPHB_5tm in the cytoplasm. transformed Gibbs energy of reaction for 3OPHB_5tm, no gene assigned.
- 1000 flux forward coupling for R_3OPHB_5tm → 1000 ∆rG' forward coupling for R_3OPHB_5tm + simultaneous use for R_3OPHB_5tm in the cytoplasm. forward use variable for 3OPHB_5tm, no gene assigned.
- 1000 flux forward coupling for R_3UMPt6 → 1000 ∆rG' forward coupling for R_3UMPt6 in the cytoplasm. forward use variable for 3UMPt6, no gene assigned.
- 1000 flux reverse coupling for R_4ABUTNtm → 1000 ∆rG' reverse coupling for R_4ABUTNtm + simultaneous use for R_4ABUTNtm in the cytoplasm. reverse use variable for 4ABUTNtm, no gene assigned.
- ∆rG' for R_4ABUTNtm + ∆rG' reverse coupling for R_4ABUTNtm ⇌ ∆rG' forward coupling for R_4ABUTNtm in the cytoplasm. transformed Gibbs energy of reaction for 4ABUTNtm, no gene assigned.
- 1000 flux forward coupling for R_4ABUTNtm → 1000 ∆rG' forward coupling for R_4ABUTNtm + simultaneous use for R_4ABUTNtm in the cytoplasm. forward use variable for 4ABUTNtm, no gene assigned.
- 1000 flux reverse coupling for R_4ABZt → 1000 ∆rG' reverse coupling for R_4ABZt + simultaneous use for R_4ABZt in the cytoplasm. reverse use variable for 4ABZt, no gene assigned.
- ∆rG' for R_4ABZt + ∆rG' reverse coupling for R_4ABZt ⇌ ∆rG' forward coupling for R_4ABZt in the cytoplasm. transformed Gibbs energy of reaction for 4ABZt, no gene assigned.
- 1000 flux forward coupling for R_4ABZt → 1000 ∆rG' forward coupling for R_4ABZt + simultaneous use for R_4ABZt in the cytoplasm. forward use variable for 4ABZt, no gene assigned.
- 1000 flux reverse coupling for R_4ABZtm → 1000 ∆rG' reverse coupling for R_4ABZtm + simultaneous use for R_4ABZtm in the cytoplasm. reverse use variable for 4ABZtm, no gene assigned.
- ∆rG' for R_4ABZtm + ∆rG' reverse coupling for R_4ABZtm ⇌ ∆rG' forward coupling for R_4ABZtm in the cytoplasm. transformed Gibbs energy of reaction for 4ABZtm, no gene assigned.
- 1000 flux forward coupling for R_4ABZtm → 1000 ∆rG' forward coupling for R_4ABZtm + simultaneous use for R_4ABZtm in the cytoplasm. forward use variable for 4ABZtm, no gene assigned.
- 1000 flux reverse coupling for R_4H2OGLTtm → 1000 ∆rG' reverse coupling for R_4H2OGLTtm + simultaneous use for R_4H2OGLTtm in the cytoplasm. reverse use variable for 4H2OGLTtm, no gene assigned.
- ∆rG' for R_4H2OGLTtm + ∆rG' reverse coupling for R_4H2OGLTtm ⇌ ∆rG' forward coupling for R_4H2OGLTtm in the cytoplasm. transformed Gibbs energy of reaction for 4H2OGLTtm, no gene assigned.
- 1000 flux forward coupling for R_4H2OGLTtm → 1000 ∆rG' forward coupling for R_4H2OGLTtm + simultaneous use for R_4H2OGLTtm in the cytoplasm. forward use variable for 4H2OGLTtm, no gene assigned.
- 1000 flux reverse coupling for R_4H2OGLTtp → 1000 ∆rG' reverse coupling for R_4H2OGLTtp + simultaneous use for R_4H2OGLTtp in the cytoplasm. reverse use variable for 4H2OGLTtp, no gene assigned.
- ∆rG' for R_4H2OGLTtp + ∆rG' reverse coupling for R_4H2OGLTtp ⇌ ∆rG' forward coupling for R_4H2OGLTtp in the cytoplasm. transformed Gibbs energy of reaction for 4H2OGLTtp, no gene assigned.
- 1000 flux forward coupling for R_4H2OGLTtp → 1000 ∆rG' forward coupling for R_4H2OGLTtp + simultaneous use for R_4H2OGLTtp in the cytoplasm. forward use variable for 4H2OGLTtp, no gene assigned.
- 1000 flux forward coupling for R_4HBZFm → 1000 ∆rG' forward coupling for R_4HBZFm in the cytoplasm. forward use variable for 4HBZFm, no gene assigned.
- 1000 flux reverse coupling for R_4HBZtm → 1000 ∆rG' reverse coupling for R_4HBZtm + simultaneous use for R_4HBZtm in the cytoplasm. reverse use variable for 4HBZtm, no gene assigned.
- ∆rG' for R_4HBZtm + ∆rG' reverse coupling for R_4HBZtm ⇌ ∆rG' forward coupling for R_4HBZtm in the cytoplasm. transformed Gibbs energy of reaction for 4HBZtm, no gene assigned.
- 1000 flux forward coupling for R_4HBZtm → 1000 ∆rG' forward coupling for R_4HBZtm + simultaneous use for R_4HBZtm in the cytoplasm. forward use variable for 4HBZtm, no gene assigned.
- 1000 flux forward coupling for R_4HTHRS → 1000 ∆rG' forward coupling for R_4HTHRS in the cytoplasm. forward use variable for 4HTHRS, no gene assigned.
- 1000 flux forward coupling for R_4MOPDC → 1000 ∆rG' forward coupling for R_4MOPDC in the cytoplasm. forward use variable for 4MOPDC, no gene assigned.
- ∆rG' for R_4MOPDC ⇌ ∆rG' forward coupling for R_4MOPDC in the cytoplasm. transformed Gibbs energy of reaction for 4MOPDC, no gene assigned.
- 1000 flux forward coupling for R_5AOPt2 → 1000 ∆rG' forward coupling for R_5AOPt2 in the cytoplasm. forward use variable for 5AOPt2, no gene assigned.
- 1000 flux reverse coupling for R_5AOPtm → 1000 ∆rG' reverse coupling for R_5AOPtm + simultaneous use for R_5AOPtm in the cytoplasm. reverse use variable for 5AOPtm, no gene assigned.
- ∆rG' for R_5AOPtm + ∆rG' reverse coupling for R_5AOPtm ⇌ ∆rG' forward coupling for R_5AOPtm in the cytoplasm. transformed Gibbs energy of reaction for 5AOPtm, no gene assigned.
- 1000 flux forward coupling for R_5AOPtm → 1000 ∆rG' forward coupling for R_5AOPtm + simultaneous use for R_5AOPtm in the cytoplasm. forward use variable for 5AOPtm, no gene assigned.
- 1000 flux forward coupling for R_5DGLCNR → 1000 ∆rG' forward coupling for R_5DGLCNR in the cytoplasm. forward use variable for 5DGLCNR, no gene assigned.
- ∆rG' for R_5DGLCNR ⇌ ∆rG' forward coupling for R_5DGLCNR in the cytoplasm. transformed Gibbs energy of reaction for 5DGLCNR, no gene assigned.
- 1000 flux forward coupling for R_6PGCt6 → 1000 ∆rG' forward coupling for R_6PGCt6 in the cytoplasm. forward use variable for 6PGCt6, no gene assigned.
- 1000 flux forward coupling for R_8AONNt2 → 1000 ∆rG' forward coupling for R_8AONNt2 in the cytoplasm. forward use variable for 8AONNt2, no gene assigned.
- 1000 flux forward coupling for R_AACOAT → 1000 ∆rG' forward coupling for R_AACOAT in the cytoplasm. forward use variable for AACOAT, no gene assigned.
- ∆rG' for R_AACOAT ⇌ ∆rG' forward coupling for R_AACOAT in the cytoplasm. transformed Gibbs energy of reaction for AACOAT, no gene assigned.
- 1000 flux forward coupling for R_AACTOOR → 1000 ∆rG' forward coupling for R_AACTOOR in the cytoplasm. forward use variable for AACTOOR, no gene assigned.
- ∆rG' for R_AACTOOR ⇌ ∆rG' forward coupling for R_AACTOOR in the cytoplasm. transformed Gibbs energy of reaction for AACTOOR, no gene assigned.
- 1000 flux reverse coupling for R_AATA → 1000 ∆rG' reverse coupling for R_AATA + simultaneous use for R_AATA in the cytoplasm. reverse use variable for AATA, no gene assigned.